The Consensus Genome-Scale Metabolic Model of Yeast (hongzhonglu/digital_cell_course): Glyoxylate and dicarboxylate metabolism
Organism: Saccharomyces cerevisiae S288C
6 reactions and 2 genes.

- 2 hydrogen peroxide => 2 H2O + oxygen in the cytoplasm. catalase (EC 1.11.1.6), encoded by CTT1. PMID 3536508. KEGG R00009; MetaNetX MNXR96455. KEGG ID curated (PR #220)
- ATP + CoA + Oxalate <=> AMP + diphosphate + Oxalyl-CoA in the peroxisome. oxalate:CoA ligase (AMP-forming) (EC 6.-.-.-), encoded by PCS60. KEGG R01558; MetaNetX MNXR102232. added after new annotation (PR #142)
- H2O + 2-phosphoglycolate => phosphate + glycolate in the cytoplasm. 2-phosphoglycolate phosphohydrolase (EC 3.1.3.18), no gene assigned. KEGG R01334; MetaNetX MNXR102543. added after the Biolog update (PR #149); rhea:14369;2-phosphoglycolate_P Source
- 3-oxalomalate(3-) <=> glyoxylate + oxaloacetate in the cytoplasm. 3-oxalomalate glyoxylate-lyase (oxaloacetate-forming) (EC 4.1.3.13), no gene assigned. KEGG R00477; MetaNetX MNXR106549. added after the Biolog update (PR #149); rhea:22032;3-oxalomalate(3-)_C Source
- CoA + H+ + 2-hydroxyglutarate <=> glyoxylate + H2O + propionyl-CoA in the cytoplasm. seed:rxn00681, no gene assigned. MetaNetX MNXR134240. metabolites observed in metabolomics data (PR #156) | model.S(400,3932) curated (PR #222) | model.S(601,3932) curated (PR #222) | model.S(610,3932) curated (PR #222)
- glyoxylate + H2O + propionyl-CoA => CoA + H+ + (2R,3S)-3-methylmalate in the cytoplasm. malate/beta-methylmalate synthase (EC 2.3.3.-), no gene assigned. MetaNetX MNXR121603. metabolites observed in metabolomics data (PR #156)

Genes: CTT1, PCS60